AGORA2 Escherichia coli TA206: Glyoxylate and dicarboxylate metabolism
Organism: Escherichia coli TA206
14 reactions and 27 genes.

1. Formate Dehydrogenase (FDH), EC 1.2.1.2
   Formate + Nicotinamide adenine dinucleotide → Carbon dioxide + Nicotinamide adenine dinucleotide - reduced  (cytosol)
   Genes: (ECKG_RS17400 or ECKG_RS17405) or ECKG_RS17395 or ECKG_RS17305 or ECKG_RS03960 or ECKG_RS03970 or ECKG_RS03965 or ECKG_RS03950

2. Glycolaldehyde dehydrogenase (GCALDDr), EC 1.2.1.21
   glycolaldehyde + Water + Nicotinamide adenine dinucleotide ⇌ glycolate + 2 proton + Nicotinamide adenine dinucleotide - reduced  (cytosol)
   Genes: ECKG_RS17635

3. Glycolate oxidase (GLYCTO1), EC 1.1.3.15
   glycolate + O2 → glyoxylate + Hydrogen peroxide  (cytosol)
   Genes: ECKG_RS09510 and unknown gene

4. glyoxalate carboligase (GLXCL), EC 4.1.1.47
   2 glyoxylate + proton → 2-Hydroxy-3-oxopropanoate + Carbon dioxide  (cytosol)
   Genes: ECKG_RS01560 or ECKG_RS21500

5. hydroxypyruvate isomerase (HPYRI), EC 5.3.1.22
   3-hydroxypyruvate ⇌ 2-Hydroxy-3-oxopropanoate  (cytosol)
   Genes: ECKG_RS11335 or ECKG_RS01565 or ECKG_RS21495

6. tartronate semialdehyde reductase irreversible (TRSAR)
   2-Hydroxy-3-oxopropanoate + proton + Nicotinamide adenine dinucleotide - reduced → D-glycerate + Nicotinamide adenine dinucleotide  (cytosol)
   Genes: ECKG_RS08755 or ECKG_RS21490 or ECKG_RS09780 or ECKG_RS01570

7. tartronate semialdehyde reductase, NADP (TRSARry), EC 1.1.1.60
   2-Hydroxy-3-oxopropanoate + proton + Nicotinamide adenine dinucleotide phosphate - reduced ⇌ D-glycerate + Nicotinamide adenine dinucleotide phosphate  (cytosol)
   Genes: ECKG_RS09780 or ECKG_RS01570 or ECKG_RS08755 or ECKG_RS21490

8. Glyoxylate synthase, reversible (GLXS), EC 2.3.3.9
   Coenzyme A + proton + L-malate ⇌ Acetyl-CoA + glyoxylate + Water  (cytosol)
   Genes: 656440.3.3188_45.peg or 656440.3.4564_44.peg

9. Glycolate oxidase (GLYCTO2), EC 1.1.3.15
   glycolate + Ubiquinone-8 → glyoxylate + Ubiquinol-8  (cytosol)
   Genes: ECKG_RS09515 and ECKG_RS09520 and ECKG_RS09510

10. Glycolate oxidase (GLYCTO3), EC 1.1.3.15
   glycolate + Menaquinone 8 → glyoxylate + Menaquinol 8  (cytosol)
   Genes: ECKG_RS09520 and ECKG_RS09510 and ECKG_RS09515

11. Glycolate oxidase (GLYCTO4), EC 1.1.3.15
   2-Demethylmenaquinone 8 + glycolate → 2-Demethylmenaquinol 8 + glyoxylate  (cytosol)
   Genes: ECKG_RS09510 and ECKG_RS09520 and ECKG_RS09515

12. lacaldehyde reductase (S-propane-1,2-diol forming) (LCARS), EC 1.1.1.77
   proton + (S)-lactaldehyde + Nicotinamide adenine dinucleotide - reduced ⇌ (S)-propane-1,2-diol + Nicotinamide adenine dinucleotide  (cytosol)
   Genes: ECKG_RS11065

13. Phosphoglycolate Phosphatase (PGLYCP), EC 3.1.3.18
   2-phosphonatoglycolate(3-) + Water → glycolate + hydrogenphosphate  (cytosol)
   Genes: ECKG_RS07520

14. L(+)-tartrate dehydratase (TARTD), EC 4.2.1.32
   L-tartrate → Water + Oxaloacetate  (cytosol)
   Genes: ECKG_RS09035 or ECKG_RS09040